Pathway: RNA degradation - Mycobacterium tuberculosis variant bovis BCG ATCC 35743
KEGG pathway mbx03018
Organism: Mycobacterium tuberculosis variant bovis BCG ATCC 35743 (Prokaryotes > Bacteria > Actinomycetota > Mycobacterium)
Genes are placed on KEGG's reference pathway by orthology. The organism may not use every step.
Only part of this genome's gene assignments is listed here.
Class: Genetic Information Processing > Folding, sorting and degradation

[Genes]
  BCGT_2824: Polyphosphate kinase [K00937; EC 2.7.4.1]
  BCGT_2614: Polyribonucleotide nucleotidyltransferase [K00962; EC 2.7.7.8]
  BCGT_3774: tRNA nucleotidyltransferase [K00970; EC 2.7.7.19]
  BCGT_0836: Enolase [K01689; EC 4.2.1.11]
  BCGT_1130: transcription termination factor Rho [K03628]
  BCGT_0119: molecular chaperone DnaK [K04043]
  BCGT_0212: Heat shock protein 60 family chaperone GroEL [K04077; EC 5.6.1.7]
  BCGT_3289: Heat shock protein 60 family chaperone GroEL [K04077; EC 5.6.1.7]
  BCGT_1087: Cold-shock dead-box protein a [K05592; EC 5.6.2.7]
  BCGT_2275: Ribonuclease E [K08300; EC 3.1.26.12]
  BCGT_2584: ribonuclease J [K12574; EC 3.1.-.-]
  BCGT_3099: UDP-galactose-lipid carrier transferase [K22468; EC 2.7.4.34]
